Purine metabolism (De novo) in an organism or community that the file does not name
Subsystem of SRR9274978.asm1 (Gibbons-Lab/2021_microbiome_course_data), a genome-scale metabolic model of an organism or community that the file does not name. It holds 3 reactions and 4 genes.
The model file names no subsystems; reactions are grouped by the subsystem or pathway that their identifiers have in BiGG, VMH, KEGG or MetaCyc, so a group may be only a fragment of its pathway.

1. Phosphoribosylamine---glycine ligase (PPRGL), EC 6.3.4.13
   ATP + Glycine + 5-Phospho-beta-D-ribosylamine <-> ADP + N1-(5-Phospho-D-ribosyl)glycinamide + H+ + Phosphate  (cytosol)
   Genes: k141_108_169
   KEGG R04144; MetaNetX MNXR103139

2. Phosphoribosylformylglycinamidine cyclo-ligase (PRFGCL), EC 6.3.3.1
   ATP + 2-(Formamido)-N1-(5-phospho-D-ribosyl)acetamidine -> ADP + 5-amino-1-(5-phospho-D-ribosyl)imidazole + Phosphate + H+  (cytosol)
   Genes: k141_108_170
   Rhea 23032, 23033; MetaNetX MNXR138720

3. Phosphoribosylaminoimidazole carboxylase  ATP dependent (AIRC1)
   5-amino-1-(5-phospho-D-ribosyl)imidazole + ATP + CO2 + H2O -> 5-amino-1-(5-phospho-D-ribosyl)imidazole-4-carboxylate + ADP + 2 H+ + Phosphate  (cytosol)
   Genes: k141_108_165 and k141_108_166
   MetaNetX MNXR95643